Path2Models BMID000000142838: genome-scale metabolic model of Neisseria meningitidis serogroup A (strain WUE 2594)
Generated automatically from KEGG and MetaCyc with the SuBliMinaL Toolbox for the Path2Models project (PMID 24180668). The file also holds 766 placeholder transport steps without genes, one for each metabolite, which are not listed.

The model has 737 reactions, 1475 metabolites and 415 genes. Metabolites by compartment: intracellular 722, extracellular 720, biomass 33.
The model assigns no subsystems; reactions are grouped by the KEGG pathway of their KEGG reaction, so a group may be only a fragment of its pathway. Arrows are two-way because the pipeline did not curate directions.

Subsystems (reactions, genes):
- Purine metabolism: 66, 47
- Fatty acid biosynthesis: 43, 13
- Pyrimidine metabolism: 40, 36
- Glycolysis / Gluconeogenesis: 35, 28
- Arginine and proline metabolism: 34, 21
- Pyruvate metabolism: 31, 35
- Phenylalanine, tyrosine and tryptophan biosynthesis: 31, 18
- Alanine, aspartate and glutamate metabolism: 28, 19
- Cysteine and methionine metabolism: 25, 18
- Citrate cycle (TCA cycle): 24, 22
- One carbon pool by folate: 24, 12
- Valine, leucine and isoleucine biosynthesis: 24, 12
- Aminoacyl-tRNA biosynthesis: 23, 25
- Methane metabolism: 19, 21
- Pentose phosphate pathway: 19, 16
- Carbon fixation pathways in prokaryotes: 19, 34
- Glycine, serine and threonine metabolism: 19, 20
- Folate biosynthesis: 19, 9
- Amino sugar and nucleotide sugar metabolism: 18, 13
- Reactions with no subsystem: 18, 28
- Glycerophospholipid metabolism: 18, 12
- Carbon fixation in photosynthetic organisms: 17, 12
- Lipopolysaccharide biosynthesis: 17, 15
- Ubiquinone and other terpenoid-quinone biosynthesis: 16, 9
- Lysine biosynthesis: 15, 14
- Pantothenate and CoA biosynthesis: 15, 14
- Nicotinate and nicotinamide metabolism: 15, 11
- Biotin metabolism: 15, 12
- Glutathione metabolism: 14, 10
- Nitrogen metabolism: 14, 7
- Peptidoglycan biosynthesis: 14, 10
- Terpenoid backbone biosynthesis: 14, 10
- Porphyrin and chlorophyll metabolism: 14, 12
- Glyoxylate and dicarboxylate metabolism: 12, 13
- Valine, leucine and isoleucine degradation: 10, 10
- Sulfur metabolism: 10, 8
- Histidine metabolism: 9, 10
- Thiamine metabolism: 9, 7
- Riboflavin metabolism: 9, 6
- Vitamin B6 metabolism: 9, 5
- Propanoate metabolism: 8, 12
- Tyrosine metabolism: 8, 6
- Butanoate metabolism: 8, 13
- Fructose and mannose metabolism: 7, 4
- Streptomycin biosynthesis: 7, 11
- Biosynthesis of unsaturated fatty acids: 6, 8
- D-Glutamine and D-glutamate metabolism: 6, 6
- Selenocompound metabolism: 6, 6
- Starch and sucrose metabolism: 5, 5
- Galactose metabolism: 5, 4
- Cyanoamino acid metabolism: 5, 4
- Taurine and hypotaurine metabolism: 5, 7
- Glycerolipid metabolism: 5, 6
- C5-Branched dibasic acid metabolism: 5, 7
- Phenylalanine metabolism: 5, 3
- Inositol phosphate metabolism: 4, 3
- Polyketide sugar unit biosynthesis: 4, 7
- Ether lipid metabolism: 4, 1
- Arachidonic acid metabolism: 4, 3
- Lipoic acid metabolism: 4, 2
- Glucosinolate biosynthesis: 3, 3
- beta-Alanine metabolism: 3, 3
- Carotenoid biosynthesis: 3, 1
- Pentose and glucuronate interconversions: 2, 2
- Fatty acid degradation: 2, 4
- Lysine degradation: 2, 2
- Novobiocin biosynthesis: 2, 3
- Isoquinoline alkaloid biosynthesis: 2, 2
- Tropane, piperidine and pyridine alkaloid biosynthesis: 2, 2
- Tryptophan metabolism: 2, 2
- D-Alanine metabolism: 2, 2
- alpha-Linolenic acid metabolism: 2, 1
- Chloroalkane and chloroalkene degradation: 2, 2
- Naphthalene degradation: 2, 2
- Retinol metabolism: 2, 2
- Benzoxazinoid biosynthesis: 1, 1
- Butirosin and neomycin biosynthesis: 1, 1
- Biosynthesis of vancomycin group antibiotics: 1, 2
- Tetracycline biosynthesis: 1, 4
- Aflatoxin biosynthesis: 1, 4
- Fatty acid elongation: 1, 3
- Ascorbate and aldarate metabolism: 1, 1
- Linoleic acid metabolism: 1, 1
- Zeatin biosynthesis: 1, 1
- Xylene degradation: 1, 1
- Benzoate degradation: 1, 1
- Dioxin degradation: 1, 1
- Biosynthesis of ansamycins: 1, 1
- Phosphonate and phosphinate metabolism: 1, 1

Biomass reaction BIOMASS_REACTION: glycine + L-tyrosine zwitterion + L-aspartate(1-) + L-lysinium(1+) + L-threonine zwitterion + L-isoleucine zwitterion + L-leucine zwitterion + L-valine zwitterion + L-argininium(1+) + L-asparagine zwitterion + glutamate(1-) + L-glutamine zwitterion + L-proline + L-histidine zwitterion + L-alanine zwitterion + L-serine + L-cysteine zwitterion + L-methionine zwitterion + L-phenylalanine + L-tryptophan zwitterion + AMP + GMP(3-) + CMP + UMP(2-) + dAMP + dGMP(2-) + dCMP(2-) + dTMP + glycogen + ATP => ADP + phosphate + biomass